AGORA2 Acinetobacter baumannii AB307 0294: Thiamine metabolism
Organism: Acinetobacter baumannii AB307 0294
13 reactions and 14 genes.

reaction | equation | compartment | EC | gene rule | PMID
4-amino-5-hydroxymethyl-2-methylpyrimidine synthetase | 5-amino-1-(5-phospho-D-ribosyl)imidazole + H2O -> 4-Amino-5-hydroxymethyl-2-methylpyrimidine + glycolaldehyde + 0.5 O2 + phosphate | cytosol | - | ABBFA_RS16285 | -
hydroxymethylpyrimidine kinase (ATP) | 4-Amino-5-hydroxymethyl-2-methylpyrimidine + ATP -> 4-Amino-2-methyl-5-phosphomethylpyrimidine + ADP + H+ | cytosol | 2.7.1.49 | ABBFA_RS13830 | -
phosphomethylpyrimidine kinase | 4-Amino-2-methyl-5-phosphomethylpyrimidine + ATP -> 2-Methyl-4-amino-5-hydroxymethylpyrimidine diphosphate + ADP | cytosol | 2.7.4.7 | 557600.4.2697_18.peg | -
thiamine-phosphate diphosphorylase | 2-Methyl-4-amino-5-hydroxymethylpyrimidine diphosphate + 4-Methyl-5-(2-phosphoethyl)-thiazole + H+ -> Diphosphate + Thiamin monophosphate | cytosol | 2.5.1.3 | ABBFA_RS04925 | -
thiamine-phosphate kinase | ATP + Thiamin monophosphate -> ADP + Thiamine diphosphate | cytosol | 2.7.4.16 | ABBFA_RS00455 | -
Thiamine-phosphate diphosphorylase | 2-Methyl-4-amino-5-hydroxymethylpyrimidine diphosphate + 4-Methyl-5-[2-(phosphonooxy)ethyl]-1,3-thiazole-2-carboxylate + 2 H+ <-> CO2 + Diphosphate + Thiamin monophosphate | cytosol | - | 557600.4.950_5.peg | -
4-amino-2-methyl-5-phosphomethylpyrimidine synthetase | 5-amino-1-(5-phospho-D-ribosyl)imidazole + H2O + NAD+ -> 4-Amino-2-methyl-5-phosphomethylpyrimidine + 2 Formate + 3 H+ + NADH | cytosol | - | - | -
4-amino-2-methyl-5-phosphomethylpyrimidine synthetase | 5-amino-1-(5-phospho-D-ribosyl)imidazole + S-Adenosyl-L-methionine -> 4-Amino-2-methyl-5-phosphomethylpyrimidine + carbon monoxide + 5-Deoxyadenosine + Formate + 2 H+ + L-methionine | cytosol | - | 557600.4.3168_16.peg | -
Glycine oxidase | Glycine + O2 -> Hydrogen peroxide + Iminoglycine | cytosol | 1.4.3.19 | 557600.4.2620.peg | -
Thiazole synthase | 1-deoxy-D-xylulose 5-phosphate + Iminoglycine + Thiocarboxy-[ThiS protein] <-> 2-[(2R,5Z)-2-Carboxy-4-methylthiazol-5(2H)-ylidene]ethyl phosphate + 2 H2O + H+ + [ThiS protein] | cytosol | - | 557600.4.1126.peg | -
Glycine oxidase | Glycine + H2O + O2 -> glyoxylate + Hydrogen peroxide + Ammonium | cytosol | 1.4.3.19, 1.4.3.3 | ABBFA_RS13425 | -
hydroxyethylthiazole kinase | 4-Methyl-5-(2-hydroxyethyl)-thiazole + ATP -> 4-Methyl-5-(2-phosphoethyl)-thiazole + ADP + H+ | cytosol | 2.7.1.50 | ABBFA_RS06790 | -
thiazole phosphate synthesis | ATP + L-cysteine + 1-deoxy-D-xylulose 5-phosphate + L-tyrosine -> 4-Hydroxy-benzyl alcohol + 4-Methyl-5-(2-phosphoethyl)-thiazole + L-alanine + AMP + CO2 + H2O + H+ + Diphosphate | cytosol | - | unknown gene and ABBFA_RS10295 and ABBFA_RS05820 and unknown genes and ABBFA_RS05815 | -